One subsystem of 61648.5 (emmamglass/ProbioticsAndWomensHealth), a genome-scale metabolic model of Kluyvera intermedia: 25 reactions and 44 genes.
The model file names no subsystems; reactions are grouped by the subsystem or pathway that their identifiers have in BiGG, VMH, KEGG or MetaCyc, so a group may be only a fragment of its pathway.
Identifiers like ptp:RCA23_c30470 are KEGG genes, often of other species, which seem to stand in for this genome's matching genes.

- Shikimate + NADP ⇌ 3-Dehydroshikimate + NADPH + H+ in the cytosol. Shikimate 5-Dehydrogenase (EC 1.1.1.25, 1.1.1.282), encoded by ptp:RCA23_c30470 or kin:AB182_27940 or kin:AB182_21355 or kin:AB182_23600 or puv:PUV_21100.
- NAD + Shikimate ⇌ NADH + H+ + 3-Dehydroshikimate in the cytosol. shikimate:NAD+ 3-oxidoreductase (EC 1.1.1.-, 1.1.1.282), encoded by kin:AB182_21355.
- 5-Dehydroquinate ⇌ H2O + 3-Dehydroshikimate in the cytosol. 3-DEHYDROQUINATE-DEHYDRATASE-RXN (EC 4.2.1.10), encoded by ctu:CTU_03340 or kin:AB182_21365 or kin:AB182_14045 or puv:PUV_21100.
- Pretyrosine + H+ → H2O + CO2 + L-Phenylalanine in the cytosol. L-Arogenate hydro-lyase (decarboxylating) (EC 4.2.1.51, 4.2.1.91), encoded by msm:MSMEG_3442 or kin:AB182_05475 or anx:ACH33_05130 or ful:C4N20_13790 or rhz:RHPLAN_60260 or bra:BRADO3810 or vfi:VF_1270 or fva:FV113G1_16900 or sri:SELR_07540 or sbh:SBI_02924 or pgb:H744_1c1050 or acio:EAG14_12045 or bbay:A4V04_08065 or dho:Dia5BBH33_14200.
- Quinate + NADP ⇌ 5-Dehydroquinate + NADPH + H+ in the cytosol. L-quinate:NADP+ 3-oxidoreductase (EC 1.1.1.282), encoded by kin:AB182_21355.
- Quinate + NAD ⇌ 5-Dehydroquinate + NADH + H+ in the cytosol. L-Quinate:Nad+ 3-Oxidoreductase (EC 1.1.1.24, 1.1.1.282), encoded by kin:AB182_21355.
- H2O + Phosphoenolpyruvate + D-Erythrose4-phosphate → DAHP + Phosphate in the cytosol. Dahpsyn-Rxn.N (EC 2.5.1.54, 4.1.2.15), encoded by kin:AB182_17485 or mety:MRY16398_23160 or kin:AB182_05460.
- DAHP → Phosphate + 5-Dehydroquinate in the cytosol. 3-Dehydroquinate-Synthase-Rxn.D (EC 4.2.3.4), encoded by kin:AB182_27460.
- ATP + Shikimate ⇌ 3-phosphoshikimate + ADP + H+ in the cytosol. ATP:shikimate 3-phosphotransferase (EC 2.7.1.71), encoded by kin:AB182_20035 or mety:MRY16398_04050.
- Phosphoenolpyruvate + 3-phosphoshikimate → Phosphate + 5-O--1-Carboxyvinyl-3-phosphoshikimate in the cytosol. 3-Phosphoshikimate 1-Carboxyvinyltransferase (EC 2.5.1.19), encoded by kin:AB182_16555.
- 5-O--1-Carboxyvinyl-3-phosphoshikimate → Phosphate + Chorismate in the cytosol. Chorismate Synthase (EC 4.2.3.5), encoded by brv:CFK39_00005 or kin:AB182_06705 or clap:NCTC11466_01257.
- Chorismate → Prephenate in the cytosol. Chorismate Mutase (EC 5.4.99.5), encoded by kin:AB182_05465 or kin:AB182_05475.
- Prephenate + NAD → NADH + CO2 + p-hydroxyphenylpyruvate in the cytosol. Prephenate Dehydrogenase (EC 1.3.1.12), encoded by kin:AB182_05465.
- H+ + Prephenate → H2O + CO2 + Phenylpyruvate in the cytosol. Prephenate Dehydratase (EC 4.2.1.51, 4.2.1.91), encoded by msm:MSMEG_3442 or kin:AB182_05475 or anx:ACH33_05130 or ful:C4N20_13790 or rhz:RHPLAN_60260 or bra:BRADO3810 or vfi:VF_1270 or fva:FV113G1_16900 or sri:SELR_07540 or sbh:SBI_02924 or pgb:H744_1c1050 or acio:EAG14_12045 or bbay:A4V04_08065 or dho:Dia5BBH33_14200.
- Oxaloacetate + Pretyrosine ⇌ L-Aspartate + Prephenate in the cytosol. L-arogenate:2-oxoglutarate aminotransferase (EC 2.6.1.57, 2.6.1.78), encoded by kin:AB182_23380 or kin:AB182_28795.
- L-Glutamine + Chorismate → Anthranilate + Pyruvate + L-Glutamate + H+ in the cytosol. ANS (EC 4.1.3.27), encoded by kin:AB182_13180 or kin:AB182_13175.
- Anthranilate + PRPP → N-5-phosphoribosyl-anthranilate + PPi + H+ in the cytosol. ANPRT (EC 2.4.2.18), encoded by kin:AB182_13180 or daa:AKL17_1428 or reh:H16_A0356.
- N-5-phosphoribosyl-anthranilate ⇌ 1-(2-carboxyphenylamino)-1-deoxyribulose 5-phosphate in the cytosol. Pra Isomerase (EC 5.3.1.24), encoded by kin:AB182_13185.
- 1-(2-carboxyphenylamino)-1-deoxyribulose 5-phosphate + H+ → H2O + CO2 + Indoleglycerol phosphate in the cytosol. 1-(2-Carboxyphenylamino)-1-deoxy-D-ribulose-5-phosphate (EC 4.1.1.48), encoded by kin:AB182_13185.
- Indoleglycerol phosphate ⇌ indol + Glyceraldehyde3-phosphate in the cytosol. (1S,2R)-1-C-(Indol-3-Yl)Glycerol 3-Phosphate D-Glyceraldehyde-3-Phosphate-Lyase (EC 4.1.2.8, 4.2.1.20), encoded by kin:AB182_13195 or kin:AB182_13190.
- L-Serine + indol → L-Tryptophan + H2O in the cytosol. L-Serine hydro-lyase (adding indoleglycerol-phosphate) (EC 4.2.1.122, 4.2.1.20), encoded by kin:AB182_13195 or kin:AB182_13190.
- NH3 + Chorismate → H2O + Pyruvate + H+ + Anthranilate in the cytosol. Chorismate Pyruvate-Lyase (Amino-Accepting; Anthranilate-Forming) (EC 4.1.3.27), encoded by kin:AB182_13180 or kin:AB182_13175.
- 6-deoxy-5-ketofructose 1-phosphate + L-Aspartate4-semialdehyde ⇌ Hydroxypyruvaldehyde phosphate + 2-Amino-3,7-dideoxy-D-threo-hept-6-ulosonic acid in the cytosol. 2-amino-3,7-dideoxy-D-threo-hept-6-ulosonate synthase (EC 2.2.1.-, 2.2.1.10, 4.1.2.-), encoded by dov:DSCO28_33870.
- Pyrroloquinoline-quinone + Shikimate → PQQH2 + 3-Dehydroshikimate in the cytosol. Shikimate:Pyrroloquinoline-Quinone 3-Oxidoreductase (EC 1.1.5.8, 1.1.99.25), encoded by kin:AB182_12705.
- Pyrroloquinoline-quinone + Quinate → 5-Dehydroquinate + PQQH2 in the cytosol. Quinate:Pyrroloquinoline-Quinone 3-Oxidoreductase (EC 1.1.5.8, 1.1.99.25), encoded by kin:AB182_12705.

Subsystem: Phenylalanine, tyrosine and tryptophan biosynthesis